One subsystem of C_beijerinckii_791 (DriesClose/Validation-PaRMMoSaHN), a genome-scale metabolic model of an organism or community that the file does not name: 4 reactions and 1 gene.

1. rxn03391, EC 2.1.1.201
   S-Adenosyl-L-methionine + 2-Hexaprenyl-6-methoxy-1,4-benzoquinone -> H+ + S-Adenosyl-homocysteine + 2-Hexaprenyl-3-methyl-6-methoxy-1,4-benzoquinone  (cytosol)
   Genes: HFBJIN_15395

2. rxn03397_c0, EC 2.1.1.201
   S-Adenosyl-L-methionine + 2-Octaprenyl-6-methoxy-1,4-benzoquinone -> H+ + S-Adenosyl-homocysteine + 2-Octaprenyl-3-methyl-6-methoxy-1,4-benzoquinone  (cytosol)
   Genes: HFBJIN_15395

3. 2-Octaprenyl-6-methoxy-benzoquinol methylase, EC 2.1.1.201
   S-Adenosyl-L-methionine + 2-Octaprenyl-6-methoxy-1,4-benzoquinol -> H+ + S-Adenosyl-homocysteine + 2-Octaprenyl3-methyl-6-methoxy- 1,4-benzoquinol  (cytosol)
   Genes: HFBJIN_15395

4. R08774, EC 2.1.1.201
   S-Adenosyl-L-methionine + 2-Polyprenyl-6-methoxy-1,4-benzoquinone -> H+ + S-Adenosyl-homocysteine + 2-Polyprenyl-3-methyl-6-methoxy-1,4-benzoquinone  (cytosol)
   Genes: HFBJIN_15395

Subsystem: ubiquinol-9 biosynthesis (prokaryotic)